A KEGG organism pathway
Organism: Xanthomonas perforans (Prokaryotes > Bacteria > other Gammaproteobacteria > Xanthomonas) (part 4 of 8)
The steps and any description are KEGG's general ones. This genome's genes are matched to them by orthology.

## Reaction sequence 51
(2) Betaine aldehyde <=> Betaine. Betaine aldehyde + NAD+ + H2O <=> Betaine + NADH + 2 H+ (R02565, EC 1.2.1.8). Catalysed by betaine-aldehyde dehydrogenase: BJD13_13120. Alternatively: Betaine aldehyde + NADP+ + H2O <=> Betaine + NADPH + 2 H+ (R02566, EC 1.2.1.8). Catalysed by betaine-aldehyde dehydrogenase: BJD13_13120.

## Reaction sequence 52
(1) Nitrate <=> Nitrite. Nitrite + Acceptor + H2O <=> Nitrate + Reduced acceptor (R00798, EC 1.7.99.-). Catalysed by assimilatory nitrate reductase catalytic subunit: BJD13_06090.
(2) Nitrite <=> Ammonia. Ammonia + 3 NAD+ + 2 H2O <=> Nitrite + 3 NADH + 3 H+ (R00787, EC 1.7.1.4). Catalysed by nitrite reductase [NAD(P)H] small subunit: BJD13_06095; nitrite reductase [NAD(P)H] large subunit: BJD13_06100. Alternatively: Ammonia + 3 NADP+ + 2 H2O <=> Nitrite + 3 NADPH + 3 H+ (R00789, EC 1.7.1.4). Catalysed by nitrite reductase [NAD(P)H] small subunit: BJD13_06095; nitrite reductase [NAD(P)H] large subunit: BJD13_06100.

## Reaction sequence 53
(1) Phosphatidate <=> CDP-diacylglycerol. CTP + Phosphatidate <=> Diphosphate + CDP-diacylglycerol (R01799, EC 2.7.7.41). Catalysed by phosphatidate cytidylyltransferase: BJD13_09485, BJD13_14275.
(2) CDP-diacylglycerol <=> Phosphatidylserine. CDP-diacylglycerol + L-Serine <=> CMP + Phosphatidylserine (R01800, EC 2.7.8.8). Catalysed by CDP-diacylglycerol---serine O-phosphatidyltransferase: BJD13_05165, BJD13_21305.
(3) Phosphatidylserine <=> Phosphatidylethanolamine. Phosphatidylserine <=> Phosphatidylethanolamine + CO2 (R02055, EC 4.1.1.65). Catalysed by phosphatidylserine decarboxylase: BJD13_02995.

## Reaction sequence 54
(1) D-Fructose 6-phosphate <=> D-Mannose 6-phosphate. D-Mannose 6-phosphate <=> D-Fructose 6-phosphate (R00772, EC 5.3.1.8). Catalysed by mannose-1-phosphate guanylyltransferase / mannose-6-phosphate isomerase: BJD13_21220.
(2) D-Mannose 6-phosphate <=> D-Mannose 1-phosphate (R01818, EC 5.4.2.8). Catalysed by phosphomannomutase / phosphoglucomutase: BJD13_19400, BJD13_21225.
(3) D-Mannose 1-phosphate <=> GDP-mannose. GTP + D-Mannose 1-phosphate <=> Diphosphate + GDP-mannose (R00885, EC 2.7.7.13). Catalysed by mannose-1-phosphate guanylyltransferase / mannose-6-phosphate isomerase: BJD13_21220.

## Reaction sequence 55
(1) L-Glutamate <=> gamma-L-Glutamyl-L-cysteine. ATP + L-Glutamate + L-Cysteine <=> ADP + Orthophosphate + gamma-L-Glutamyl-L-cysteine (R00894, EC 6.3.2.2). Catalysed by glutamate---cysteine ligase: BJD13_13080.
(2) gamma-L-Glutamyl-L-cysteine <=> Glutathione. ATP + gamma-L-Glutamyl-L-cysteine + Glycine <=> ADP + Orthophosphate + Glutathione (R00497, EC 6.3.2.3). Catalysed by glutathione synthase: BJD13_23400.

## Reaction sequence 56
(1) L-Proline <=> (S)-1-Pyrroline-5-carboxylate. L-Proline + Quinone <=> (S)-1-Pyrroline-5-carboxylate + Hydroquinone (R01253, EC 1.5.5.2). Catalysed by RHH-type transcriptional regulator, proline utilization regulon repressor / proline dehydrogenase / delta 1-pyrroline-5-carboxylate dehydrogenase: BJD13_19505.
(2) (S)-1-Pyrroline-5-carboxylate <=> L-Glutamate 5-semialdehyde. L-Glutamate 5-semialdehyde <=> (S)-1-Pyrroline-5-carboxylate + H2O (R03314). Non-enzymatic.
(3) L-Glutamate 5-semialdehyde <=> L-Glutamate. L-Glutamate 5-semialdehyde + NADP+ + H2O <=> L-Glutamate + NADPH + H+ (R13148, EC 1.2.1.88). Catalysed by RHH-type transcriptional regulator, proline utilization regulon repressor / proline dehydrogenase / delta 1-pyrroline-5-carboxylate dehydrogenase: BJD13_19505.

## Reaction sequence 57
(1) UDP-glucose <=> UDP-glucuronate. UDP-glucose + H2O + 2 NAD+ <=> UDP-glucuronate + 2 NADH + 2 H+ (R00286, EC 1.1.1.22). Catalysed by UDPglucose 6-dehydrogenase: BJD13_08870, BJD13_21215.
(2) UDP-glucuronate <=> UDP-D-galacturonate (R01385, EC 5.1.3.6). Catalysed by UDP-glucuronate 4-epimerase: BJD13_19420.

## Reaction sequence 58
(1) UDP-glucose <=> UDP-alpha-D-galactose (R00291, EC 5.1.3.2). Catalysed by UDP-glucose 4-epimerase: BJD13_20460.
(2) UDP-alpha-D-galactose <=> UDP-alpha-D-galactofuranose (R00505, EC 5.4.99.9). Catalysed by UDP-galactopyranose mutase: BJD13_20450.

## Reaction sequence 59 (genes listed for only part of it)
(1) CO2 + D-Ribulose 1,5-bisphosphate <=> 3-Phospho-D-glycerate. Reaction R00024. No gene is listed for this step.
(2) 3-Phospho-D-glycerate <=> 3-Phospho-D-glyceroyl phosphate. Reaction R01512 (BJD13_22405), as in step 7 of reaction sequence 9.
(3) 3-Phospho-D-glyceroyl phosphate <=> D-Glyceraldehyde 3-phosphate. Reaction R01061 (BJD13_22385), as in step 6 of reaction sequence 9.
(4) D-Glyceraldehyde 3-phosphate <=> Glycerone phosphate. Reaction R01015 (BJD13_03115), as in step 5 of reaction sequence 9.
(5) D-Glyceraldehyde 3-phosphate + Glycerone phosphate <=> D-Fructose 1,6-bisphosphate. Reaction R01068 (BJD13_22420), as in step 4 of reaction sequence 9.
(6) D-Fructose 1,6-bisphosphate <=> D-Fructose 6-phosphate. D-Fructose 1,6-bisphosphate + H2O <=> D-Fructose 6-phosphate + Orthophosphate (R00762, EC 3.1.3.11). Catalysed by fructose-1,6-bisphosphatase I: BJD13_16480.
(7) D-Fructose 6-phosphate + D-Glyceraldehyde 3-phosphate <=> D-Erythrose 4-phosphate + D-Xylulose 5-phosphate. Reaction R01067 (BJD13_22295), as in step 8 of reaction sequence 6.
(8) D-Erythrose 4-phosphate + Glycerone phosphate <=> Sedoheptulose 1,7-bisphosphate. Sedoheptulose 1,7-bisphosphate <=> Glycerone phosphate + D-Erythrose 4-phosphate (R01829, EC 4.1.2.13). Catalysed by fructose-bisphosphate aldolase, class I: BJD13_22420.
(9) From the product of step 7: D-Erythrose 4-phosphate + D-Fructose 6-phosphate <=> Sedoheptulose 7-phosphate + D-Glyceraldehyde 3-phosphate. Reaction R08575 (BJD13_12265), as in step 7 of reaction sequence 6.
(10) From the product of step 8: Sedoheptulose 1,7-bisphosphate <=> Sedoheptulose 7-phosphate. Reaction R01845. No gene is listed for this step.
(11) Sedoheptulose 7-phosphate + D-Glyceraldehyde 3-phosphate <=> D-Ribose 5-phosphate + D-Xylulose 5-phosphate. Reaction R01641 (BJD13_22295), as in step 6 of reaction sequence 6.
(12) D-Ribose 5-phosphate <=> D-Ribulose 5-phosphate. Reaction R01056 (BJD13_22095, BJD13_16220), as in step 5 of reaction sequence 6.
(13) From the product of step 11: D-Xylulose 5-phosphate <=> D-Ribulose 5-phosphate. Reaction R01529 (BJD13_14515), as in step 4 of reaction sequence 6.
(14) D-Ribulose 5-phosphate <=> D-Ribulose 1,5-bisphosphate. Reaction R01523. No gene is listed for this step.

## Reaction sequence 60 (genes listed for only part of it)
(1) UDP-N-acetyl-alpha-D-glucosamine <=> UDP-3-O-(3-hydroxytetradecanoyl)-N-acetylglucosamine. (3R)-3-Hydroxytetradecanoyl-[acyl-carrier protein] + UDP-N-acetyl-alpha-D-glucosamine <=> Acyl-carrier protein + UDP-3-O-(3-hydroxytetradecanoyl)-N-acetylglucosamine (R04567, EC 2.3.1.129). Catalysed by UDP-N-acetylglucosamine acyltransferase: BJD13_09520.
(2) UDP-3-O-(3-hydroxytetradecanoyl)-N-acetylglucosamine <=> UDP-3-O-(3-hydroxytetradecanoyl)-D-glucosamine. UDP-3-O-(3-hydroxytetradecanoyl)-N-acetylglucosamine + H2O <=> UDP-3-O-(3-hydroxytetradecanoyl)-D-glucosamine + Acetate (R04587, EC 3.5.1.108). Catalysed by UDP-3-O-[3-hydroxymyristoyl] N-acetylglucosamine deacetylase: BJD13_12795.
(3) UDP-3-O-(3-hydroxytetradecanoyl)-D-glucosamine <=> UDP-2,3-bis(3-hydroxytetradecanoyl)glucosamine. UDP-3-O-(3-hydroxytetradecanoyl)-D-glucosamine + (3R)-3-Hydroxytetradecanoyl-[acyl-carrier protein] <=> UDP-2,3-bis(3-hydroxytetradecanoyl)glucosamine + Acyl-carrier protein (R04550, EC 2.3.1.191). Catalysed by UDP-3-O-[3-hydroxymyristoyl] glucosamine N-acyltransferase: BJD13_09510.
(4) UDP-2,3-bis(3-hydroxytetradecanoyl)glucosamine <=> Lipid X. UDP-2,3-bis(3-hydroxytetradecanoyl)glucosamine + H2O <=> UMP + Lipid X (R04549, EC 3.6.1.54). Catalysed by UDP-2,3-diacylglucosamine hydrolase: BJD13_11585.
(5) UDP-2,3-bis(3-hydroxytetradecanoyl)glucosamine + Lipid X <=> Lipid A disaccharide. UDP-2,3-bis(3-hydroxytetradecanoyl)glucosamine + Lipid X <=> UDP + Lipid A disaccharide (R04606, EC 2.4.1.182). Catalysed by lipid-A-disaccharide synthase: BJD13_09525.
(6) Lipid A disaccharide <=> 2,3,2'3'-Tetrakis(3-hydroxytetradecanoyl)-D-glucosaminyl-1,6-beta-D-glucosamine 1,4'-bisphosphate. ATP + Lipid A disaccharide <=> ADP + 2,3,2'3'-Tetrakis(3-hydroxytetradecanoyl)-D-glucosaminyl-1,6-beta-D-glucosamine 1,4'-bisphosphate (R04657, EC 2.7.1.130). Catalysed by tetraacyldisaccharide 4'-kinase: BJD13_05385.
(7) 2,3,2'3'-Tetrakis(3-hydroxytetradecanoyl)-D-glucosaminyl-1,6-beta-D-glucosamine 1,4'-bisphosphate <=> 3-Deoxy-D-manno-octulosonyl-lipid IV(A). 2,3,2'3'-Tetrakis(3-hydroxytetradecanoyl)-D-glucosaminyl-1,6-beta-D-glucosamine 1,4'-bisphosphate + CMP-3-deoxy-D-manno-octulosonate <=> 3-Deoxy-D-manno-octulosonyl-lipid IV(A) + CMP (R04658, EC 2.4.99.12). Catalysed by 3-deoxy-D-manno-octulosonic-acid transferase: BJD13_21830.
(8) 3-Deoxy-D-manno-octulosonyl-lipid IV(A) <=> KDO2-lipid IVA. 3-Deoxy-D-manno-octulosonyl-lipid IV(A) + CMP-3-deoxy-D-manno-octulosonate <=> KDO2-lipid IVA + CMP (R05074, EC 2.4.99.13). Catalysed by 3-deoxy-D-manno-octulosonic-acid transferase: BJD13_21830.
(9) KDO2-lipid IVA <=> Lauroyl-KDO2-lipid IV(A). Dodecanoyl-[acyl-carrier protein] + KDO2-lipid IVA <=> Lauroyl-KDO2-lipid IV(A) + Acyl-carrier protein (R05146, EC 2.3.1.241). Catalysed by Kdo2-lipid IVA lauroyltransferase/acyltransferase: BJD13_19985, BJD13_21820.
(10) Lauroyl-KDO2-lipid IV(A) <=> KDO2-lipid A. Reaction R05075. No gene is listed for this step.

## Reaction sequence 61 (genes listed for only part of it)
(1) L-Aspartate <=> 4-Phospho-L-aspartate. Reaction R00480 (BJD13_07250, BJD13_02090), as in step 1 of reaction sequence 10.
(2) 4-Phospho-L-aspartate <=> L-Aspartate 4-semialdehyde. Reaction R02291 (BJD13_03020), as in step 2 of reaction sequence 10.
(3) L-Aspartate 4-semialdehyde <=> L-Homoserine. Reaction R01773 (BJD13_23710, BJD13_07250), as in step 3 of reaction sequence 25. Alternatively: Reaction R01775 (BJD13_23710, BJD13_07250), as in step 3 of reaction sequence 25.
(4) L-Homoserine <=> O-Succinyl-L-homoserine. Succinyl-CoA + L-Homoserine <=> CoA + O-Succinyl-L-homoserine (R01777, EC 2.3.1.46). Catalysed by homoserine O-acetyltransferase/O-succinyltransferase: BJD13_04745, BJD13_23700.
(5) O-Succinyl-L-homoserine <=> L-Cystathionine. O-Succinyl-L-homoserine + L-Cysteine <=> L-Cystathionine + Succinate (R03260, EC 2.5.1.48). Catalysed by cystathionine gamma-synthase: BJD13_23705.
(6) From the product of step 3: L-Homoserine <=> O-Phospho-L-homoserine. Reaction R01771 (BJD13_07245), as in step 4 of reaction sequence 25.
(7) O-Phospho-L-homoserine <=> L-Cystathionine. Reaction R13363. No gene is listed for this step.
(8) L-Cystathionine <=> L-Homocysteine. Reaction R01286. No gene is listed for this step.
(9) L-Homocysteine <=> L-Methionine. 5-Methyltetrahydrofolate + L-Homocysteine <=> Tetrahydrofolate + L-Methionine (R00946, EC 2.1.1.13). Catalysed by 5-methyltetrahydrofolate--homocysteine methyltransferase: BJD13_08825, BJD13_08830. Alternatively: 5-Methyltetrahydropteroyltri-L-glutamate + L-Homocysteine <=> Tetrahydropteroyltri-L-glutamate + L-Methionine (R04405, EC 2.1.1.14). Catalysed by 5-methyltetrahydropteroyltriglutamate--homocysteine methyltransferase: BJD13_15345.

## Reaction sequence 62 (genes listed for only part of it)
(1) Acetyl-CoA <=> Pyruvate. Reaction R01196 or R10866. No gene is listed for this step.
(2) Pyruvate <=> Phosphoenolpyruvate. ATP + Pyruvate + H2O <=> AMP + Phosphoenolpyruvate + Orthophosphate (R00199, EC 2.7.9.2). Catalysed by pyruvate, water dikinase: BJD13_05140.
(3) Phosphoenolpyruvate <=> Oxaloacetate. Orthophosphate + Oxaloacetate <=> H2O + Phosphoenolpyruvate + CO2 (R00345, EC 4.1.1.31). Catalysed by phosphoenolpyruvate carboxylase: BJD13_12685.
(4) Oxaloacetate <=> (S)-Malate. Reaction R00342 (BJD13_11740), as in step 10 of reaction sequence 3.
(5) (S)-Malate <=> Fumarate. Reaction R01082 (BJD13_09260, aspA), as in step 9 of reaction sequence 3.
(6) Fumarate <=> Succinate. Reaction R02164 (BJD13_05325, BJD13_05335, BJD13_05315, BJD13_05320), as in step 8 of reaction sequence 3.
(7) Succinate <=> Succinyl-CoA. Reaction R00405 (BJD13_22760, BJD13_22755), as in step 7 of reaction sequence 3.
(8) Succinyl-CoA <=> 2-Oxoglutarate. Reaction R01197. No gene is listed for this step.
(9) 2-Oxoglutarate <=> Isocitrate. Reaction R00267 (BJD13_19740), as in step 3 of reaction sequence 3.
(10) Isocitrate <=> cis-Aconitate. Reaction R01900 (BJD13_06960, BJD13_06945), as in step 2 of reaction sequence 3.
(11) cis-Aconitate <=> Citrate. Reaction R01325 (BJD13_06960, BJD13_06945), as in step 2 of reaction sequence 3.
(12) Citrate <=> (3S)-Citryl-CoA. Reaction R01322. No gene is listed for this step.
(13) (3S)-Citryl-CoA <=> Oxaloacetate + Acetyl-CoA. Reaction R00354. No gene is listed for this step.

## Reaction sequence 63 (genes listed for only part of it)
(1) GTP <=> 2,5-Diamino-6-(5-phospho-D-ribosylamino)pyrimidin-4(3H)-one. GTP + 4 H2O <=> Formate + 2,5-Diamino-6-(5-phospho-D-ribosylamino)pyrimidin-4(3H)-one + 2 Orthophosphate (R00425, EC 3.5.4.25). Catalysed by GTP cyclohydrolase II: BJD13_19970.
(2) 2,5-Diamino-6-(5-phospho-D-ribosylamino)pyrimidin-4(3H)-one <=> 5-Amino-6-(5'-phosphoribosylamino)uracil. 2,5-Diamino-6-(5-phospho-D-ribosylamino)pyrimidin-4(3H)-one + H2O <=> 5-Amino-6-(5'-phosphoribosylamino)uracil + Ammonia (R03459, EC 3.5.4.26). Catalysed by diaminohydroxyphosphoribosylaminopyrimidine deaminase / 5-amino-6-(5-phosphoribosylamino)uracil reductase: BJD13_13005.
(3) 5-Amino-6-(5'-phosphoribosylamino)uracil <=> 5-Amino-6-(5'-phospho-D-ribitylamino)uracil. 5-Amino-6-(5'-phospho-D-ribitylamino)uracil + NADP+ <=> 5-Amino-6-(5'-phosphoribosylamino)uracil + NADPH + H+ (R03458, EC 1.1.1.193). Catalysed by diaminohydroxyphosphoribosylaminopyrimidine deaminase / 5-amino-6-(5-phosphoribosylamino)uracil reductase: BJD13_13005.
(4) 5-Amino-6-(5'-phospho-D-ribitylamino)uracil <=> 5-Amino-6-(1-D-ribitylamino)uracil. 5-Amino-6-(5'-phospho-D-ribitylamino)uracil + H2O <=> 5-Amino-6-(1-D-ribitylamino)uracil + Orthophosphate (R07280, EC 3.1.3.104). Catalysed by FMN hydrolase / 5-amino-6-(5-phospho-D-ribitylamino)uracil phosphatase: BJD13_19140.
(5) New starting compound: D-Ribulose 5-phosphate <=> L-3,4-Dihydroxybutan-2-one 4-phosphate. Reaction R07281. No gene is listed for this step.
(6) 5-Amino-6-(1-D-ribitylamino)uracil + L-3,4-Dihydroxybutan-2-one 4-phosphate <=> 6,7-Dimethyl-8-(D-ribityl)lumazine. 5-Amino-6-(1-D-ribitylamino)uracil + L-3,4-Dihydroxybutan-2-one 4-phosphate <=> 6,7-Dimethyl-8-(D-ribityl)lumazine + 2 H2O + Orthophosphate (R04457, EC 2.5.1.78). Catalysed by 6,7-dimethyl-8-ribityllumazine synthase: BJD13_12985.
(7) 6,7-Dimethyl-8-(D-ribityl)lumazine <=> Riboflavin. 2 6,7-Dimethyl-8-(D-ribityl)lumazine <=> Riboflavin + 5-Amino-6-(1-D-ribitylamino)uracil (R00066, EC 2.5.1.9). Catalysed by riboflavin synthase: BJD13_12995.
(8) Riboflavin <=> FMN. ATP + Riboflavin <=> ADP + FMN (R00549, EC 2.7.1.26). Catalysed by riboflavin kinase / FMN adenylyltransferase: BJD13_10375.
(9) FMN <=> FAD. ATP + FMN <=> Diphosphate + FAD (R00161, EC 2.7.7.2). Catalysed by riboflavin kinase / FMN adenylyltransferase: BJD13_10375.

## Reaction sequence 64 (genes listed for only part of it)
(1) D-Glyceraldehyde 3-phosphate + Pyruvate <=> 1-Deoxy-D-xylulose 5-phosphate. Pyruvate + D-Glyceraldehyde 3-phosphate <=> 1-Deoxy-D-xylulose 5-phosphate + CO2 (R05636, EC 2.2.1.7). Catalysed by 1-deoxy-D-xylulose-5-phosphate synthase: BJD13_03650.
(2) 1-Deoxy-D-xylulose 5-phosphate <=> 2-C-Methyl-D-erythritol 4-phosphate. 2-C-Methyl-D-erythritol 4-phosphate + NADP+ <=> 1-Deoxy-D-xylulose 5-phosphate + NADPH + H+ (R05688, EC 1.1.1.267). Catalysed by 1-deoxy-D-xylulose-5-phosphate reductoisomerase: BJD13_09490.
(3) 2-C-Methyl-D-erythritol 4-phosphate <=> 4-(Cytidine 5'-diphospho)-2-C-methyl-D-erythritol. 2-C-Methyl-D-erythritol 4-phosphate + CTP <=> 4-(Cytidine 5'-diphospho)-2-C-methyl-D-erythritol + Diphosphate (R05633, EC 2.7.7.60). Catalysed by 2-C-methyl-D-erythritol 4-phosphate cytidylyltransferase: BJD13_07995.
(4) 4-(Cytidine 5'-diphospho)-2-C-methyl-D-erythritol <=> 2-Phospho-4-(cytidine 5'-diphospho)-2-C-methyl-D-erythritol. 4-(Cytidine 5'-diphospho)-2-C-methyl-D-erythritol + ATP <=> 2-Phospho-4-(cytidine 5'-diphospho)-2-C-methyl-D-erythritol + ADP (R05634, EC 2.7.1.148). Catalysed by 4-diphosphocytidyl-2-C-methyl-D-erythritol kinase: BJD13_12050.
(5) 2-Phospho-4-(cytidine 5'-diphospho)-2-C-methyl-D-erythritol <=> 2-C-Methyl-D-erythritol 2,4-cyclodiphosphate. 2-Phospho-4-(cytidine 5'-diphospho)-2-C-methyl-D-erythritol <=> 2-C-Methyl-D-erythritol 2,4-cyclodiphosphate + CMP (R05637, EC 4.6.1.12). Catalysed by 2-C-methyl-D-erythritol 2,4-cyclodiphosphate synthase: BJD13_07990.
(6) 2-C-Methyl-D-erythritol 2,4-cyclodiphosphate <=> 1-Hydroxy-2-methyl-2-butenyl 4-diphosphate. 2-C-Methyl-D-erythritol 2,4-cyclodiphosphate + 2 Reduced ferredoxin <=> 1-Hydroxy-2-methyl-2-butenyl 4-diphosphate + H2O + 2 Oxidized ferredoxin (R08689, EC 1.17.7.1). Catalysed by (E)-4-hydroxy-3-methylbut-2-enyl-diphosphate synthase: BJD13_07575. Alternatively: 1-Hydroxy-2-methyl-2-butenyl 4-diphosphate + H2O + Oxidized flavodoxin <=> 2-C-Methyl-D-erythritol 2,4-cyclodiphosphate + Reduced flavodoxin (R10859, EC 1.17.7.3). Catalysed by (E)-4-hydroxy-3-methylbut-2-enyl-diphosphate synthase: BJD13_07575.
(7) 1-Hydroxy-2-methyl-2-butenyl 4-diphosphate <=> Isopentenyl diphosphate. 1-Hydroxy-2-methyl-2-butenyl 4-diphosphate + 2 Reduced ferredoxin + 2 H+ <=> Isopentenyl diphosphate + 2 Oxidized ferredoxin + H2O (R05884, EC 1.17.7.4). Catalysed by 4-hydroxy-3-methylbut-2-en-1-yl diphosphate reductase: BJD13_10360.
(8) Isopentenyl diphosphate <=> Dimethylallyl diphosphate. Reaction R01123. No gene is listed for this step.

## Reaction sequence 65 (genes listed for only part of it)
(1) Malonyl-[acyl-carrier protein] <=> Malonyl-[acp] methyl ester. S-Adenosyl-L-methionine + Malonyl-[acyl-carrier protein] <=> S-Adenosyl-L-homocysteine + Malonyl-[acp] methyl ester (R09543, EC 2.1.1.197). Catalysed by malonyl-CoA O-methyltransferase: BJD13_08120, BJD13_15020.
(2) Malonyl-[acp] methyl ester <=> 3-Ketoglutaryl-[acp] methyl ester. Malonyl-[acp] methyl ester + Malonyl-[acyl-carrier protein] <=> 3-Ketoglutaryl-[acp] methyl ester + CO2 + Acyl-carrier protein (R10115, EC 2.3.1.179, 2.3.1.41). Catalysed by 3-oxoacyl-[acyl-carrier-protein] synthase I: BJD13_18635, BJD13_21035; 3-oxoacyl-[acyl-carrier-protein] synthase II: BJD13_11080.
(3) 3-Ketoglutaryl-[acp] methyl ester <=> 3-Hydroxyglutaryl-[acp] methyl ester. 3-Ketoglutaryl-[acp] methyl ester + NADPH + H+ <=> 3-Hydroxyglutaryl-[acp] methyl ester + NADP+ (R10116, EC 1.1.1.100). Catalysed by 3-oxoacyl-[acyl-carrier protein] reductase: fabG, BJD13_15015, BJD13_16685, BJD13_18605.
(4) 3-Hydroxyglutaryl-[acp] methyl ester <=> Enoylglutaryl-[acp] methyl ester. 3-Hydroxyglutaryl-[acp] methyl ester <=> Enoylglutaryl-[acp] methyl ester + H2O (R10117, EC 4.2.1.59). Catalysed by 3-hydroxyacyl-[acyl-carrier-protein] dehydratase: BJD13_09515.
(5) Enoylglutaryl-[acp] methyl ester <=> Glutaryl-[acp] methyl ester. Reaction R10118. No gene is listed for this step.
(6) Glutaryl-[acp] methyl ester <=> 3-Ketopimeloyl-[acp] methyl ester. Glutaryl-[acp] methyl ester + Malonyl-[acyl-carrier protein] <=> 3-Ketopimeloyl-[acp] methyl ester + CO2 + Acyl-carrier protein (R10119, EC 2.3.1.179, 2.3.1.41). Catalysed by 3-oxoacyl-[acyl-carrier-protein] synthase I: BJD13_18635, BJD13_21035; 3-oxoacyl-[acyl-carrier-protein] synthase II: BJD13_11080.
(7) 3-Ketopimeloyl-[acp] methyl ester <=> 3-Hydroxypimeloyl-[acp] methyl ester. 3-Ketopimeloyl-[acp] methyl ester + NADPH + H+ <=> 3-Hydroxypimeloyl-[acp] methyl ester + NADP+ (R10120, EC 1.1.1.100). Catalysed by 3-oxoacyl-[acyl-carrier protein] reductase: fabG, BJD13_15015, BJD13_16685, BJD13_18605.
(8) 3-Hydroxypimeloyl-[acp] methyl ester <=> Enoylpimeloyl-[acp] methyl ester. 3-Hydroxypimeloyl-[acp] methyl ester <=> Enoylpimeloyl-[acp] methyl ester + H2O (R10121, EC 4.2.1.59). Catalysed by 3-hydroxyacyl-[acyl-carrier-protein] dehydratase: BJD13_09515.
(9) Enoylpimeloyl-[acp] methyl ester <=> Pimeloyl-[acyl-carrier protein] methyl ester. Reaction R10122. No gene is listed for this step.
(10) Pimeloyl-[acyl-carrier protein] methyl ester <=> Pimeloyl-[acyl-carrier protein]. Pimeloyl-[acyl-carrier protein] methyl ester + H2O <=> Pimeloyl-[acyl-carrier protein] + Methanol (R09725, EC 3.1.1.85). Catalysed by pimeloyl-[acyl-carrier protein] methyl ester esterase: BJD13_15010.

## Reaction sequence 66 (genes listed for only part of it)
(1) Chorismate <=> 4-Hydroxybenzoate. 4-Hydroxybenzoate + Pyruvate <=> Chorismate (R01302, EC 4.1.3.40). Catalysed by chorismate lyase / 3-hydroxybenzoate synthase: BJD13_18540.
(2) 4-Hydroxybenzoate + all-trans-Polyprenyl diphosphate <=> 4-Hydroxy-3-polyprenylbenzoate. all-trans-Polyprenyl diphosphate + 4-Hydroxybenzoate <=> 4-Hydroxy-3-polyprenylbenzoate + Diphosphate (R05000, EC 2.5.1.39). Catalysed by 4-hydroxybenzoate polyprenyltransferase: BJD13_14985.
(3) 4-Hydroxy-3-polyprenylbenzoate <=> 2-Polyprenylphenol. Reaction R04985. No gene is listed for this step.
(4) 2-Polyprenylphenol <=> 2-Polyprenyl-6-hydroxyphenol. Reaction R08768. No gene is listed for this step.
(5) 2-Polyprenyl-6-hydroxyphenol <=> 2-Polyprenyl-6-methoxyphenol. 2-Polyprenyl-6-hydroxyphenol + S-Adenosyl-L-methionine <=> 2-Polyprenyl-6-methoxyphenol + S-Adenosyl-L-homocysteine (R08769, EC 2.1.1.222). Catalysed by 2-polyprenyl-6-hydroxyphenyl methylase / 3-demethylubiquinone-9 3-methyltransferase: BJD13_04535.
(6) 2-Polyprenyl-6-methoxyphenol <=> 2-Methoxy-6-all-trans-polyprenyl-1,4-benzoquinol. 2-Polyprenyl-6-methoxyphenol + Oxygen <=> 2-Methoxy-6-all-trans-polyprenyl-1,4-benzoquinol + H2O (R12658, EC 1.14.13.-). Catalysed by 2-octaprenyl-6-methoxyphenol hydroxylase: BJD13_12435.
(7) 2-Methoxy-6-all-trans-polyprenyl-1,4-benzoquinol <=> 5-Methoxy-2-methyl-3-(all-trans-polyprenyl)benzene-1,4-diol. S-Adenosyl-L-methionine + 2-Methoxy-6-all-trans-polyprenyl-1,4-benzoquinol <=> S-Adenosyl-L-homocysteine + 5-Methoxy-2-methyl-3-(all-trans-polyprenyl)benzene-1,4-diol (R09737, EC 2.1.1.201). Catalysed by demethylmenaquinone methyltransferase / 2-methoxy-6-polyprenyl-1,4-benzoquinol methylase: BJD13_13495.
(8) 5-Methoxy-2-methyl-3-(all-trans-polyprenyl)benzene-1,4-diol <=> 3-Demethylubiquinol. 5-Methoxy-2-methyl-3-(all-trans-polyprenyl)benzene-1,4-diol + Reduced acceptor + Oxygen <=> 3-Demethylubiquinol + Acceptor + H2O (R12067, EC 1.14.99.60). Catalysed by 3-demethoxyubiquinol 3-hydroxylase: BJD13_12430; 3-demethoxyubiquinol 3-hydroxylase: BJD13_14445.
(9) 3-Demethylubiquinol <=> Ubiquinol. S-Adenosyl-L-methionine + 3-Demethylubiquinol <=> S-Adenosyl-L-homocysteine + Ubiquinol (R12657, EC 2.1.1.64). Catalysed by 2-polyprenyl-6-hydroxyphenyl methylase / 3-demethylubiquinone-9 3-methyltransferase: BJD13_04535.

## Reaction sequence 67 (genes listed for only part of it)
(1) L-Tryptophan <=> L-Formylkynurenine. L-Tryptophan + Oxygen <=> L-Formylkynurenine (R00678, EC 1.13.11.11). Catalysed by tryptophan 2,3-dioxygenase: BJD13_10110, BJD13_14635.
(2) L-Formylkynurenine <=> L-Kynurenine. Reaction R01959. No gene is listed for this step.
(3) L-Kynurenine <=> 3-Hydroxy-L-kynurenine. L-Kynurenine + Oxygen + NADPH + H+ <=> 3-Hydroxy-L-kynurenine + NADP+ + H2O (R01960, EC 1.14.13.9). Catalysed by kynurenine 3-monooxygenase: BJD13_08595.
(4) 3-Hydroxy-L-kynurenine <=> 3-Hydroxyanthranilate. 3-Hydroxy-L-kynurenine + H2O <=> 3-Hydroxyanthranilate + L-Alanine (R02668, EC 3.7.1.3). Catalysed by kynureninase: BJD13_08590.
(5) 3-Hydroxyanthranilate <=> 2-Amino-3-carboxymuconate semialdehyde. 3-Hydroxyanthranilate + Oxygen <=> 2-Amino-3-carboxymuconate semialdehyde (R02665, EC 1.13.11.6). Catalysed by 3-hydroxyanthranilate 3,4-dioxygenase: BJD13_08580.
(6) 2-Amino-3-carboxymuconate semialdehyde <=> Quinolinate. Quinolinate + H2O <=> 2-Amino-3-carboxymuconate semialdehyde (R04293). Non-enzymatic.
(7) Quinolinate <=> Nicotinate D-ribonucleotide. Nicotinate D-ribonucleotide + Diphosphate + CO2 <=> Quinolinate + 5-Phospho-alpha-D-ribose 1-diphosphate (R03348, EC 2.4.2.19). Catalysed by nicotinate-nucleotide pyrophosphorylase (carboxylating): BJD13_03245.
(8) Nicotinate D-ribonucleotide <=> Deamino-NAD+. ATP + Nicotinate D-ribonucleotide <=> Diphosphate + Deamino-NAD+ (R03005, EC 2.7.7.1, 2.7.7.18). Catalysed by nicotinate-nucleotide adenylyltransferase: BJD13_02735; bifunctional NMN adenylyltransferase/nudix hydrolase: BJD13_13330.
(9) Deamino-NAD+ <=> NAD+. ATP + Deamino-NAD+ + L-Glutamine + H2O <=> AMP + Diphosphate + NAD+ + L-Glutamate (R00257, EC 6.3.5.1). Catalysed by NAD+ synthase (glutamine-hydrolysing): BJD13_22775.

## Reaction sequence 68
(1) L-Glutamine <=> Carbamoyl phosphate. 2 ATP + L-Glutamine + HCO3- + H2O <=> 2 ADP + Orthophosphate + L-Glutamate + Carbamoyl phosphate (R00575, EC 6.3.5.5). Catalysed by carbamoyl-phosphate synthase large subunit: BJD13_07030; carbamoyl-phosphate synthase small subunit: BJD13_07040.
(2) Carbamoyl phosphate <=> N-Carbamoyl-L-aspartate. Carbamoyl phosphate + L-Aspartate <=> Orthophosphate + N-Carbamoyl-L-aspartate (R01397, EC 2.1.3.2). Catalysed by aspartate carbamoyltransferase catalytic subunit: BJD13_02065.
(3) N-Carbamoyl-L-aspartate <=> (S)-Dihydroorotate. (S)-Dihydroorotate + H2O <=> N-Carbamoyl-L-aspartate (R01993, EC 3.5.2.3). Catalysed by dihydroorotase: BJD13_04605.
(4) (S)-Dihydroorotate <=> Orotate. (S)-Dihydroorotate + Quinone <=> Orotate + Hydroquinone (R01868, EC 1.3.5.2). Catalysed by dihydroorotate dehydrogenase: BJD13_07545.
(5) Orotate + 5-Phospho-alpha-D-ribose 1-diphosphate <=> Orotidine 5'-phosphate. Orotidine 5'-phosphate + Diphosphate <=> Orotate + 5-Phospho-alpha-D-ribose 1-diphosphate (R01870, EC 2.4.2.10). Catalysed by orotate phosphoribosyltransferase: BJD13_19445.
(6) Orotidine 5'-phosphate <=> UMP. Orotidine 5'-phosphate <=> UMP + CO2 (R00965, EC 4.1.1.23). Catalysed by orotidine-5'-phosphate decarboxylase: BJD13_17585.

## Reaction sequence 69 (genes listed for only part of it)
(1) Sulfur-carrier protein <=> Adenylyl-[sulfur-carrier protein]. Reaction R07459. No gene is listed for this step.
(2) Adenylyl-[sulfur-carrier protein] <=> Thiocarboxy-[sulfur-carrier protein]. Reaction R07461. No gene is listed for this step.
(3) New starting compound: L-Tyrosine <=> Iminoglycine. Reaction R10246. No gene is listed for this step.
(4) 1-Deoxy-D-xylulose 5-phosphate + Iminoglycine + Thiocarboxy-[sulfur-carrier protein] <=> 2-[(2R,5Z)-2-Carboxy-4-methylthiazol-5(2H)-ylidene]ethyl phosphate. 1-Deoxy-D-xylulose 5-phosphate + Iminoglycine + Thiocarboxy-[sulfur-carrier protein] <=> 2-[(2R,5Z)-2-Carboxy-4-methylthiazol-5(2H)-ylidene]ethyl phosphate + Sulfur-carrier protein + 2 H2O (R10247, EC 2.8.1.10). Catalysed by thiazole synthase: BJD13_22620.
(5) 2-[(2R,5Z)-2-Carboxy-4-methylthiazol-5(2H)-ylidene]ethyl phosphate <=> 2-(2-Carboxy-4-methylthiazol-5-yl)ethyl phosphate. Reaction R09977. No gene is listed for this step.
(6) New starting compound: Aminoimidazole ribotide <=> 4-Amino-2-methyl-5-(phosphooxymethyl)pyrimidine. Aminoimidazole ribotide + S-Adenosyl-L-methionine <=> 4-Amino-2-methyl-5-(phosphooxymethyl)pyrimidine + 5'-Deoxyadenosine + L-Methionine + Formate + CO (R03472, EC 4.1.99.17). Catalysed by phosphomethylpyrimidine synthase: BJD13_21920.
(7) 4-Amino-2-methyl-5-(phosphooxymethyl)pyrimidine <=> 4-Amino-5-hydroxymethyl-2-methylpyrimidine diphosphate. ATP + 4-Amino-2-methyl-5-(phosphooxymethyl)pyrimidine <=> ADP + 4-Amino-5-hydroxymethyl-2-methylpyrimidine diphosphate (R04509, EC 2.7.4.7). Catalysed by hydroxymethylpyrimidine/phosphomethylpyrimidine kinase: BJD13_07825.
(8) 4-Amino-5-hydroxymethyl-2-methylpyrimidine diphosphate + 2-(2-Carboxy-4-methylthiazol-5-yl)ethyl phosphate <=> Thiamin monophosphate. 4-Amino-5-hydroxymethyl-2-methylpyrimidine diphosphate + 2-(2-Carboxy-4-methylthiazol-5-yl)ethyl phosphate <=> Thiamin monophosphate + Diphosphate + CO2 (R10712, EC 2.5.1.3). Catalysed by thiamine-phosphate pyrophosphorylase: BJD13_22075.
(9) Thiamin monophosphate <=> Thiamin diphosphate. ATP + Thiamin monophosphate <=> ADP + Thiamin diphosphate (R00617, EC 2.7.4.16). Catalysed by thiamine-monophosphate kinase: BJD13_12975.

## Reaction sequence 70 (genes listed for only part of it)
(1) D-Erythrose 4-phosphate <=> 4-Phospho-D-erythronate. Reaction R01825. No gene is listed for this step.
(2) 4-Phospho-D-erythronate <=> 2-Oxo-3-hydroxy-4-phosphobutanoate. Reaction R04210. No gene is listed for this step.
(3) 2-Oxo-3-hydroxy-4-phosphobutanoate <=> O-Phospho-4-hydroxy-L-threonine. O-Phospho-4-hydroxy-L-threonine + 2-Oxoglutarate <=> 2-Oxo-3-hydroxy-4-phosphobutanoate + L-Glutamate (R05085, EC 2.6.1.52). Catalysed by phosphoserine aminotransferase: BJD13_08350.
(4) O-Phospho-4-hydroxy-L-threonine <=> 2-Amino-3-oxo-4-phosphonooxybutyrate. O-Phospho-4-hydroxy-L-threonine + NAD+ <=> 2-Amino-3-oxo-4-phosphonooxybutyrate + NADH + H+ (R05681, EC 1.1.1.262). Catalysed by 4-hydroxythreonine-4-phosphate dehydrogenase: BJD13_12470.
(5) 2-Amino-3-oxo-4-phosphonooxybutyrate <=> 3-Amino-2-oxopropyl phosphate. 2-Amino-3-oxo-4-phosphonooxybutyrate <=> 3-Amino-2-oxopropyl phosphate + CO2 (R07406, EC 1.1.1.262). Catalysed by 4-hydroxythreonine-4-phosphate dehydrogenase: BJD13_12470.
(6) 3-Amino-2-oxopropyl phosphate <=> Pyridoxine phosphate. 3-Amino-2-oxopropyl phosphate + 1-Deoxy-D-xylulose 5-phosphate <=> Pyridoxine phosphate + Orthophosphate + 2 H2O (R05838, EC 2.6.99.2). Catalysed by pyridoxine 5-phosphate synthase: BJD13_16925.
(7) Pyridoxine phosphate <=> Pyridoxal phosphate. Pyridoxine phosphate + Oxygen <=> Hydrogen peroxide + Pyridoxal phosphate (R00278, EC 1.4.3.5). Catalysed by pyridoxamine 5'-phosphate oxidase: BJD13_23800.

## Reaction sequence 71
(1) Xanthine <=> Urate. Reaction R02103 (BJD13_02150, BJD13_10775, BJD13_02145, BJD13_10770, BJD13_02140, BJD13_10765), as in step 7 of reaction sequence 27.
(2) Urate <=> 5-Hydroxyisourate. Urate + NADH + H+ + Oxygen <=> 5-Hydroxyisourate + NAD+ + H2O (R09514, EC 1.14.13.113). Catalysed by FAD-dependent urate hydroxylase: BJD13_15555.

The pathway described above: Metabolic pathways - Xanthomonas perforans
KEGG pathway xpe01100
